One subsystem of Escherichia_28 (cgj-tang/MAMBO_MCMC_run), a genome-scale metabolic model of an organism or community that the file does not name: 4 reactions and 7 genes.
The model file names no subsystems; reactions are grouped by the subsystem or pathway that their identifiers have in BiGG, VMH, KEGG or MetaCyc, so a group may be only a fragment of its pathway.

reaction | equation | compartment | EC | gene rule | PMID
(S)-3-Hydroxybutanoyl-CoA 3-epimerase | (S)-3-Hydroxybutyryl-CoA ⇌ (R)-3-Hydroxybutanoyl-CoA | cytosol_0 | 5.1.2.3 | (kb|g.3201.peg.2233) or (kb|g.3201.peg.3106) | -
(S)-3-Hydroxybutanoyl-CoA:NAD+ oxidoreductase | NAD + (S)-3-Hydroxybutyryl-CoA ⇌ NADH + H+ + Acetoacetyl-CoA | cytosol_0 | 1.1.1.211, 1.1.1.35 | unknown gene and ((kb|g.3201.peg.2233) or (kb|g.3201.peg.3106)) | -
Acetyl-CoA:acetyl-CoA C-acetyltransferase | 2 Acetyl-CoA ⇌ CoA + Acetoacetyl-CoA | cytosol_0 | 2.3.1.9 | ((kb|g.3201.peg.2117) or (kb|g.3201.peg.3554) or (kb|g.3201.peg.3390)) or ((kb|g.3201.peg.4745) or (kb|g.3201.peg.2117) or (kb|g.3201.peg.3554) or (kb|g.3201.peg.3390) or (kb|g.3201.peg.1247)) | -
(S)-3-Hydroxybutanoyl-CoA hydro-lyase | (S)-3-Hydroxybutyryl-CoA ⇌ H2O + Crotonyl-CoA | cytosol_0 | 4.2.1.-, 4.2.1.17, 4.2.1.55 | (kb|g.3201.peg.2233) or (kb|g.3201.peg.3106) | -

Subsystem: Fatty Acid Degradation